One subsystem of AGORA2 Acinetobacter baumannii IS 58, a genome-scale metabolic model of Acinetobacter baumannii IS 58, version 2.01: 131 reactions and 28 genes (part 1 of 2).

- 10-methyl-trans-undec-2-enoyl-ACP + proton + Nicotinamide adenine dinucleotide - reduced → 10-methyl-undecanoyl-ACP + Nicotinamide adenine dinucleotide in the cytosol. 10-methyl-trans-undec-2-enoyl-ACPNAD+ oxidoreductase (A-specific) (EC 1.3.1.9), encoded by ACINIS58_RS07270.
- 10-methyl-undecanoyl-ACP + proton + Malonyl-[acyl-carrier protein] → 12-methyl-3-oxo-tridecanoyl-ACP + acyl carrier protein + Carbon dioxide in the cytosol. 10-methyl-undecanoyl-ACPmalonyl-[acyl-carrier-protein] C-acyltransferase (decarboxylating) (EC 2.3.1.41), encoded by ACINIS58_RS19055 and unknown gene.
- 12-methyl-3-oxo-tridecanoyl-ACP + proton + Nicotinamide adenine dinucleotide phosphate - reduced ⇌ 12-methyl-3-hydroxy-tridecanoyl-ACP + Nicotinamide adenine dinucleotide phosphate in the cytosol. 12-methyl-3-oxo-tridecanoyl-ACPNADP+ oxidoreductase (EC 1.1.1.100), encoded by ACINIS58_RS13765 or ACINIS58_RS12995 or ACINIS58_RS17345 or ACINIS58_RS17410 or ACINIS58_RS10670 or ACINIS58_RS11580.
- acyl carrier protein + Carbon dioxide + Water + Myristoyl-ACP (n-C14:0ACP) + 2 Nicotinamide adenine dinucleotide phosphate → Dodecanoyl-ACP (n-C12:0ACP) + 3 proton + Malonyl-[acyl-carrier protein] + 2 Nicotinamide adenine dinucleotide phosphate - reduced in the cytosol. Fatty-acyl-ACP synthase (n-C14:0ACP), reversed, no gene assigned.
- Dodecanoyl-ACP (n-C12:0ACP) + proton + Malonyl-[acyl-carrier protein] → 3-Oxotetradecanoyl-[acyl-carrier protein] + acyl carrier protein + Carbon dioxide in the cytosol. 3-oxoacyl-[acyl-carrier-protein] synthase (n-C14:0) (EC 2.3.1.41), encoded by (ACINIS58_RS19055 and unknown gene) or ACINIS58_RS13200.
- 3-Oxotetradecanoyl-[acyl-carrier protein] + proton + Nicotinamide adenine dinucleotide phosphate - reduced ⇌ (R)-3-Hydroxytetradecanoyl-[acyl-carrier protein] + Nicotinamide adenine dinucleotide phosphate in the cytosol. 3-oxoacyl-[acyl-carrier-protein] reductase (n-C14:0) (EC 1.1.1.100), encoded by ACINIS58_RS11580 or ACINIS58_RS17410 or ACINIS58_RS10670 or ACINIS58_RS17345 or ACINIS58_RS12995 or ACINIS58_RS13765.
- (R)-3-Hydroxytetradecanoyl-[acyl-carrier protein] → Water + trans-Tetradec-2-enoyl-[acyl-carrier protein] in the cytosol. 3-hydroxyacyl-[acyl-carrier-protein] dehydratase (n-C14:0) (EC 4.2.1.59), no gene assigned.
- proton + Nicotinamide adenine dinucleotide - reduced + trans-Tetradec-2-enoyl-[acyl-carrier protein] → Myristoyl-ACP (n-C14:0ACP) + Nicotinamide adenine dinucleotide in the cytosol. enoyl-[acyl-carrier-protein] reductase (NADH) (n-C14:0) (EC 1.3.1.9), encoded by ACINIS58_RS07270.
- proton + Malonyl-[acyl-carrier protein] + Myristoyl-ACP (n-C14:0ACP) → 3-Oxohexadecanoyl-[acyl-carrier protein] + acyl carrier protein + Carbon dioxide in the cytosol. 3-oxoacyl-[acyl-carrier-protein] synthase (n-C16:0) (EC 2.3.1.41), encoded by (unknown gene and ACINIS58_RS19055) or ACINIS58_RS13200.
- 3-Oxohexadecanoyl-[acyl-carrier protein] + proton + Nicotinamide adenine dinucleotide phosphate - reduced ⇌ R-3-hydroxypalmitoyl-[acyl-carrier protein] + Nicotinamide adenine dinucleotide phosphate in the cytosol. 3-oxoacyl-[acyl-carrier-protein] reductase (n-C16:0) (EC 1.1.1.100), encoded by ACINIS58_RS13765 or ACINIS58_RS12995 or ACINIS58_RS17345 or ACINIS58_RS17410 or ACINIS58_RS10670 or ACINIS58_RS11580.
- proton + Malonyl-[acyl-carrier protein] + Octanoyl-ACP (n-C8:0ACP) → 3-Oxodecanoyl-[acyl-carrier protein] + acyl carrier protein + Carbon dioxide in the cytosol. 3-oxoacyl-[acyl-carrier-protein] synthase (n-C10:0) (EC 2.3.1.41), encoded by (unknown gene and ACINIS58_RS19055) or ACINIS58_RS13200.
- 3-Oxodecanoyl-[acyl-carrier protein] + proton + Nicotinamide adenine dinucleotide phosphate - reduced ⇌ (R)-3-Hydroxydecanoyl-[acyl-carrier protein] + Nicotinamide adenine dinucleotide phosphate in the cytosol. 3-oxoacyl-[acyl-carrier-protein] reductase (n-C10:0) (EC 1.1.1.100), encoded by ACINIS58_RS11580 or ACINIS58_RS17410 or ACINIS58_RS10670 or ACINIS58_RS12995 or ACINIS58_RS17345 or ACINIS58_RS13765.
- (R)-3-Hydroxydecanoyl-[acyl-carrier protein] → Water + trans-Dec-2-enoyl-[acyl-carrier protein] in the cytosol. 3-hydroxyacyl-[acyl-carrier-protein] dehydratase (n-C10:0) (EC 4.2.1.59), no gene assigned.
- proton + Nicotinamide adenine dinucleotide - reduced + trans-Dec-2-enoyl-[acyl-carrier protein] → Decanoyl-ACP (n-C10:0ACP) + Nicotinamide adenine dinucleotide in the cytosol. enoyl-[acyl-carrier-protein] reductase (NADH) (n-C10:0) (EC 1.3.1.9), encoded by ACINIS58_RS07270.
- Decanoyl-ACP (n-C10:0ACP) + proton + Malonyl-[acyl-carrier protein] → 3-Oxododecanoyl-[acyl-carrier protein] + acyl carrier protein + Carbon dioxide in the cytosol. 3-oxoacyl-[acyl-carrier-protein] synthase (n-C12:0) (EC 2.3.1.41), encoded by (unknown gene and ACINIS58_RS19055) or ACINIS58_RS13200.
- 3-Oxododecanoyl-[acyl-carrier protein] + proton + Nicotinamide adenine dinucleotide phosphate - reduced ⇌ (R)-3-Hydroxydodecanoyl-[acyl-carrier protein] + Nicotinamide adenine dinucleotide phosphate in the cytosol. 3-oxoacyl-[acyl-carrier-protein] reductase (n-C12:0) (EC 1.1.1.100), encoded by ACINIS58_RS13765 or ACINIS58_RS17410 or ACINIS58_RS11580 or ACINIS58_RS10670 or ACINIS58_RS12995 or ACINIS58_RS17345.
- (R)-3-Hydroxydodecanoyl-[acyl-carrier protein] → Water + trans-Dodec-2-enoyl-[acyl-carrier protein] in the cytosol. 3-hydroxyacyl-[acyl-carrier-protein] dehydratase (n-C12:0) (EC 4.2.1.59), no gene assigned.
- proton + Nicotinamide adenine dinucleotide - reduced + trans-Dodec-2-enoyl-[acyl-carrier protein] → Dodecanoyl-ACP (n-C12:0ACP) + Nicotinamide adenine dinucleotide in the cytosol. enoyl-[acyl-carrier-protein] reductase (NADH) (n-C12:0) (EC 1.3.1.9), encoded by ACINIS58_RS07270.
- 10-methyl-dodecanoyl-ACP + proton + Malonyl-[acyl-carrier protein] → 12-methyl-3-oxo-tetra-decanoyl-ACP + acyl carrier protein + Carbon dioxide in the cytosol. 10-methyl-dodecanoyl-ACPmalonyl-[acyl-carrier-protein] C-acyltransferase (decarboxylating) (EC 2.3.1.41), encoded by unknown gene and ACINIS58_RS19055.
- 12-methyl-3-oxo-tetra-decanoyl-ACP + proton + Nicotinamide adenine dinucleotide phosphate - reduced ⇌ 12-methyl-3-hydroxy-tetra-decanoyl-ACP + Nicotinamide adenine dinucleotide phosphate in the cytosol. 12-methyl-3-oxo-tetra-decanoyl-ACPNADP+ oxidoreductase (EC 1.1.1.100), encoded by ACINIS58_RS13765 or ACINIS58_RS17345 or ACINIS58_RS12995 or ACINIS58_RS11580 or ACINIS58_RS17410 or ACINIS58_RS10670.
- 12-methyl-3-hydroxy-tetra-decanoyl-ACP → 12-methyl-trans-tetra-dec-2-enoyl-ACP + Water in the cytosol. 12-methyl-3-hydroxy-tetra-decanoyl-ACP hydro-lyase (EC 4.2.1.59), no gene assigned.
- 12-methyl-trans-tetra-dec-2-enoyl-ACP + proton + Nicotinamide adenine dinucleotide - reduced → 12-methyl-tetra-decanoyl-ACP + Nicotinamide adenine dinucleotide in the cytosol. 12-methyl-trans-tetra-dec-2-enoyl-ACPNAD+ oxidoreductase (A-specific) (EC 1.3.1.9), encoded by ACINIS58_RS07270.
- 12-methyl-tetra-decanoyl-ACP + proton + Malonyl-[acyl-carrier protein] → 14-methyl-3-oxo-hexa-decanoyl-ACP + acyl carrier protein + Carbon dioxide in the cytosol. 12-methyl-tetra-decanoyl-ACPmalonyl-[acyl-carrier-protein] C-acyltransferase (decarboxylating) (EC 2.3.1.41), encoded by ACINIS58_RS19055 and unknown gene.
- 14-methyl-3-oxo-hexa-decanoyl-ACP + proton + Nicotinamide adenine dinucleotide phosphate - reduced ⇌ 14-methyl-3-hydroxy-hexa-decanoyl-ACP + Nicotinamide adenine dinucleotide phosphate in the cytosol. 14-methyl-3-oxo-hexa-decanoyl-ACPNADP+ oxidoreductase (EC 1.1.1.100), encoded by ACINIS58_RS17345 or ACINIS58_RS12995 or ACINIS58_RS17410 or ACINIS58_RS10670 or ACINIS58_RS11580 or ACINIS58_RS13765.
- 14-methyl-3-hydroxy-hexa-decanoyl-ACP → 14-methyl-trans-hexa-dec-2-enoyl-ACP + Water in the cytosol. 14-methyl-3-hydroxy-hexa-decanoyl-ACP hydro-lyase (EC 4.2.1.59), no gene assigned.
- 14-methyl-trans-hexa-dec-2-enoyl-ACP + proton + Nicotinamide adenine dinucleotide - reduced → 14-methyl-hexa-decanoyl-ACP + Nicotinamide adenine dinucleotide in the cytosol. 14-methyl-trans-hexa-dec-2-enoyl-ACPNAD+ oxidoreductase (A-specific) (EC 1.3.1.9), encoded by ACINIS58_RS07270.
- 11-methyl-dodecanoyl-ACP + proton + Malonyl-[acyl-carrier protein] → 13-methyl-3-oxo-tetra-decanoyl-ACP + acyl carrier protein + Carbon dioxide in the cytosol. 11-methyl-dodecanoyl-ACPmalonyl-[acyl-carrier-protein] C-acyltransferase (decarboxylating) (EC 2.3.1.41), encoded by unknown gene and ACINIS58_RS19055.
- 13-methyl-3-oxo-tetra-decanoyl-ACP + proton + Nicotinamide adenine dinucleotide phosphate - reduced ⇌ 13-methyl-3-hydroxy-tetra-decanoyl-ACP + Nicotinamide adenine dinucleotide phosphate in the cytosol. 13-methyl-3-oxo-tetra-decanoyl-ACPNADP+ oxidoreductase (EC 1.1.1.100), encoded by ACINIS58_RS13765 or ACINIS58_RS17345 or ACINIS58_RS12995 or ACINIS58_RS10670 or ACINIS58_RS17410 or ACINIS58_RS11580.
- 13-methyl-3-hydroxy-tetra-decanoyl-ACP → 13-methyl-trans-tetra-dec-2-enoyl-ACP + Water in the cytosol. 13-methyl-3-hydroxy-tetra-decanoyl-ACP hydro-lyase (EC 4.2.1.59), no gene assigned.
- 13-methyl-trans-tetra-dec-2-enoyl-ACP + proton + Nicotinamide adenine dinucleotide - reduced → 13-methyl-tetra-decanoyl-ACP + Nicotinamide adenine dinucleotide in the cytosol. 13-methyl-trans-tetra-dec-2-enoyl-ACPNAD+ oxidoreductase (A-specific) (EC 1.3.1.9), encoded by ACINIS58_RS07270.
- 13-methyl-tetra-decanoyl-ACP + proton + Malonyl-[acyl-carrier protein] → 15-methyl-3-oxo-hexa-decanoyl-ACP + acyl carrier protein + Carbon dioxide in the cytosol. 13-methyl-tetra-decanoyl-ACPmalonyl-[acyl-carrier-protein] C-acyltransferase (decarboxylating) (EC 2.3.1.41), encoded by ACINIS58_RS19055 and unknown gene.
- 15-methyl-3-oxo-hexa-decanoyl-ACP + proton + Nicotinamide adenine dinucleotide phosphate - reduced ⇌ 15-methyl-3-hydroxy-hexa-decanoyl-ACP + Nicotinamide adenine dinucleotide phosphate in the cytosol. 15-methyl-3-oxo-hexa-decanoyl-ACPNADP+ oxidoreductase (EC 1.1.1.100), encoded by ACINIS58_RS13765 or ACINIS58_RS17410 or ACINIS58_RS10670 or ACINIS58_RS11580 or ACINIS58_RS12995 or ACINIS58_RS17345.
- 15-methyl-3-hydroxy-hexa-decanoyl-ACP → 15-methyl-trans-hexa-dec-2-enoyl-ACP + Water in the cytosol. 15-methyl-3-hydroxy-hexa-decanoyl-ACP hydro-lyase (EC 4.2.1.59), no gene assigned.
- 15-methyl-trans-hexa-dec-2-enoyl-ACP + proton + Nicotinamide adenine dinucleotide - reduced → 15-methyl-hexa-decanoyl-ACP + Nicotinamide adenine dinucleotide in the cytosol. 15-methyl-trans-hexa-dec-2-enoyl-ACPNAD+ oxidoreductase (A-specific) (EC 1.3.1.9), encoded by ACINIS58_RS07270.
- 12-methyl-tridecanoyl-ACP + proton + Malonyl-[acyl-carrier protein] → 14-methyl-3-oxo-pentadecanoyl-ACP + acyl carrier protein + Carbon dioxide in the cytosol. 12-methyl-tridecanoyl-ACPmalonyl-[acyl-carrier-protein] C-acyltransferase (decarboxylating) (EC 2.3.1.41), encoded by unknown gene and ACINIS58_RS19055.
- 14-methyl-3-oxo-pentadecanoyl-ACP + proton + Nicotinamide adenine dinucleotide phosphate - reduced ⇌ 14-methyl-3-hydroxy-pentadecanoyl-ACP + Nicotinamide adenine dinucleotide phosphate in the cytosol. 14-methyl-3-oxo-pentadecanoyl-ACPNADP+ oxidoreductase (EC 1.1.1.100), encoded by ACINIS58_RS11580 or ACINIS58_RS17410 or ACINIS58_RS10670 or ACINIS58_RS12995 or ACINIS58_RS17345 or ACINIS58_RS13765.
- proton + Malonyl-[acyl-carrier protein] + Palmitoyl-ACP (n-C16:0ACP) → 3-Oxooctadecanoyl-[acyl-carrier protein] + acyl carrier protein + Carbon dioxide in the cytosol. 3-oxoacyl-[acyl-carrier-protein] synthase (n-C18:0) (EC 2.3.1.41), encoded by ACINIS58_RS19055 and unknown gene.
- 3-Oxooctadecanoyl-[acyl-carrier protein] + proton + Nicotinamide adenine dinucleotide phosphate - reduced ⇌ (R)-3-Hydroxyoctadecanoyl-[acyl-carrier protein] + Nicotinamide adenine dinucleotide phosphate in the cytosol. 3-oxoacyl-[acyl-carrier-protein] reductase (n-C18:0) (EC 1.1.1.100), encoded by ACINIS58_RS13765 or ACINIS58_RS12995 or ACINIS58_RS17345 or ACINIS58_RS10670 or ACINIS58_RS17410 or ACINIS58_RS11580.
- (R)-3-Hydroxyoctadecanoyl-[acyl-carrier protein] → Water + trans-octadec-2-enoyl-[acyl-carrier protein] in the cytosol. 3-hydroxyacyl-[acyl-carrier-protein] dehydratase (n-C18:0) (EC 4.2.1.59), no gene assigned.
- proton + Nicotinamide adenine dinucleotide - reduced + trans-octadec-2-enoyl-[acyl-carrier protein] → Nicotinamide adenine dinucleotide + Octadecanoyl-ACP (n-C18:0ACP) in the cytosol. enoyl-[acyl-carrier-protein] reductase (NADH) (n-C18:0) (EC 1.3.1.9), encoded by ACINIS58_RS07270.
- 2-methylpropionyl-ACP,isobutyryl-ACP + proton + Malonyl-[acyl-carrier protein] → 4-methyl-3-oxo-pentanoyl-ACP + acyl carrier protein + Carbon dioxide in the cytosol. 2-methylpropionyl-ACPmalonyl-[acyl-carrier-protein] C-acyltransferase (decarboxylating) (EC 2.3.1.41), encoded by unknown gene and ACINIS58_RS19055.
- 4-methyl-3-oxo-pentanoyl-ACP + proton + Nicotinamide adenine dinucleotide phosphate - reduced ⇌ 4-methyl-3-hydroxy-pentanoyl-ACP + Nicotinamide adenine dinucleotide phosphate in the cytosol. 4-methyl-3-oxo-pentanoyl-ACPNADP+ oxidoreductase (EC 1.1.1.100), encoded by ACINIS58_RS13765 or ACINIS58_RS11580 or ACINIS58_RS17410 or ACINIS58_RS10670 or ACINIS58_RS17345 or ACINIS58_RS12995.
- 3-methylbutanoyl-ACP,isovaleryl-ACP + proton + Malonyl-[acyl-carrier protein] → 5-methyl-3-oxo-hexanoyl-ACP + acyl carrier protein + Carbon dioxide in the cytosol. 3-methylbutanoyl-ACPmalonyl-[acyl-carrier-protein] C-acyltransferase (decarboxylating) (EC 2.3.1.41), encoded by unknown gene and ACINIS58_RS19055.
- 5-methyl-3-oxo-hexanoyl-ACP + proton + Nicotinamide adenine dinucleotide phosphate - reduced ⇌ 5-methyl-3-hydroxy-hexanoyl-ACP + Nicotinamide adenine dinucleotide phosphate in the cytosol. 5-methyl-3-oxo-hexanoyl-ACPNADP+ oxidoreductase (EC 1.1.1.100), encoded by ACINIS58_RS13765 or ACINIS58_RS17345 or ACINIS58_RS12995 or ACINIS58_RS11580 or ACINIS58_RS17410 or ACINIS58_RS10670.
- 5-methyl-3-hydroxy-hexanoyl-ACP → 5-methyl-trans-hex-2-enoyl-ACP + Water in the cytosol. 5-methyl-3-hydroxy-hexanoyl-ACP hydro-lyase (EC 4.2.1.59), no gene assigned.
- 5-methyl-trans-hex-2-enoyl-ACP + proton + Nicotinamide adenine dinucleotide - reduced → 5-methyl-hexanoyl-ACP + Nicotinamide adenine dinucleotide in the cytosol. 5-methyl-trans-hex-2-enoyl-ACPNAD+ oxidoreductase (A-specific) (EC 1.3.1.9), encoded by ACINIS58_RS07270.
- 5-methyl-hexanoyl-ACP + proton + Malonyl-[acyl-carrier protein] → 7-methyl-3-oxo-octanoyl-ACP + acyl carrier protein + Carbon dioxide in the cytosol. 5-methyl-hexanoyl-ACPmalonyl-[acyl-carrier-protein] C-acyltransferase (decarboxylating) (EC 2.3.1.41), encoded by ACINIS58_RS19055 and unknown gene.
- 7-methyl-3-oxo-octanoyl-ACP + proton + Nicotinamide adenine dinucleotide phosphate - reduced ⇌ 7-methyl-3-hydroxy-octanoyl-ACP + Nicotinamide adenine dinucleotide phosphate in the cytosol. 7-methyl-3-oxo-octanoyl-ACPNADP+ oxidoreductase (EC 1.1.1.100), encoded by ACINIS58_RS13765 or ACINIS58_RS17345 or ACINIS58_RS12995 or ACINIS58_RS17410 or ACINIS58_RS10670 or ACINIS58_RS11580.
- 7-methyl-3-hydroxy-octanoyl-ACP → 7-methyl-trans-oct-2-enoyl-ACP + Water in the cytosol. 7-methyl-3-hydroxy-octanoyl-ACP hydro-lyase (EC 4.2.1.59), no gene assigned.
- 7-methyl-trans-oct-2-enoyl-ACP + proton + Nicotinamide adenine dinucleotide - reduced → 7-methyl-octanoyl-ACP + Nicotinamide adenine dinucleotide in the cytosol. 7-methyl-trans-oct-2-enoyl-ACPNAD+ oxidoreductase (A-specific) (EC 1.3.1.9), encoded by ACINIS58_RS07270.
- 7-methyl-octanoyl-ACP + proton + Malonyl-[acyl-carrier protein] → 9-methyl-3-oxo-decanoyl-ACP + acyl carrier protein + Carbon dioxide in the cytosol. 7-methyl-octanoyl-ACPmalonyl-[acyl-carrier-protein] C-acyltransferase (decarboxylating) (EC 2.3.1.41), encoded by ACINIS58_RS19055 and unknown gene.
- 9-methyl-3-oxo-decanoyl-ACP + proton + Nicotinamide adenine dinucleotide phosphate - reduced ⇌ 9-methyl-3-hydroxy-decanoyl-ACP + Nicotinamide adenine dinucleotide phosphate in the cytosol. 9-methyl-3-oxo-decanoyl-ACPNADP+ oxidoreductase (EC 1.1.1.100), encoded by ACINIS58_RS17345 or ACINIS58_RS12995 or ACINIS58_RS11580 or ACINIS58_RS17410 or ACINIS58_RS10670 or ACINIS58_RS13765.
- 9-methyl-3-hydroxy-decanoyl-ACP → 9-methyl-trans-dec-2-enoyl-ACP + Water in the cytosol. 9-methyl-3-hydroxy-decanoyl-ACP hydro-lyase (EC 4.2.1.59), no gene assigned.
- 9-methyl-trans-dec-2-enoyl-ACP + proton + Nicotinamide adenine dinucleotide - reduced → 9-methyl-decanoyl-ACP + Nicotinamide adenine dinucleotide in the cytosol. 9-methyl-trans-dec-2-enoyl-ACPNAD+ oxidoreductase (A-specific) (EC 1.3.1.9), encoded by ACINIS58_RS07270.
- 9-methyl-decanoyl-ACP + proton + Malonyl-[acyl-carrier protein] → 11-methyl-3-oxo-dodecanoyl-ACP + acyl carrier protein + Carbon dioxide in the cytosol. 9-methyl-decanoyl-ACPmalonyl-[acyl-carrier-protein] C-acyltransferase (decarboxylating) (EC 2.3.1.41), encoded by ACINIS58_RS19055 and unknown gene.
- 11-methyl-3-oxo-dodecanoyl-ACP + proton + Nicotinamide adenine dinucleotide phosphate - reduced ⇌ 11-methyl-3-hydroxy-dodecanoyl-ACP + Nicotinamide adenine dinucleotide phosphate in the cytosol. 11-methyl-3-oxo-dodecanoyl-ACPNADP+ oxidoreductase (EC 1.1.1.100), encoded by ACINIS58_RS17345 or ACINIS58_RS12995 or ACINIS58_RS11580 or ACINIS58_RS17410 or ACINIS58_RS10670 or ACINIS58_RS13765.
- 11-methyl-3-hydroxy-dodecanoyl-ACP → 11-methyl-trans-dodec-2-enoyl-ACP + Water in the cytosol. 11-methyl-3-hydroxy-dodecanoyl-ACP hydro-lyase (EC 4.2.1.59), no gene assigned.
- 11-methyl-trans-dodec-2-enoyl-ACP + proton + Nicotinamide adenine dinucleotide - reduced → 11-methyl-dodecanoyl-ACP + Nicotinamide adenine dinucleotide in the cytosol. 11-methyl-trans-dodec-2-enoyl-ACPNAD+ oxidoreductase (A-specific) (EC 1.3.1.9), encoded by ACINIS58_RS07270.
- 2-methylbutanoyl-ACP,2-methylbutyryl-ACP + proton + Malonyl-[acyl-carrier protein] → 4-methyl-3-oxo-hexanoyl-ACP + acyl carrier protein + Carbon dioxide in the cytosol. 4-methyl-3-oxo-hexanoyl-ACPmalonyl-[acyl-carrier-protein] C-acyltransferase (decarboxylating) (EC 2.3.1.41), encoded by unknown gene and ACINIS58_RS19055.
- 4-methyl-3-oxo-hexanoyl-ACP + proton + Nicotinamide adenine dinucleotide phosphate - reduced ⇌ 4-methyl-3-hydroxy-hexanoyl-ACP + Nicotinamide adenine dinucleotide phosphate in the cytosol. 4-methyl-3-oxo-hexanoyl-ACPNADP+ oxidoreductase (EC 1.1.1.100), encoded by ACINIS58_RS13765 or ACINIS58_RS10670 or ACINIS58_RS17410 or ACINIS58_RS11580 or ACINIS58_RS17345 or ACINIS58_RS12995.
- 4-methyl-3-hydroxy-hexanoyl-ACP → 4-methyl-trans-hex-2-enoyl-ACP + Water in the cytosol. 4-methyl-3-hydroxy-hexanoyl-ACP hydro-lyase (EC 4.2.1.59), no gene assigned.
- 4-methyl-trans-hex-2-enoyl-ACP + proton + Nicotinamide adenine dinucleotide - reduced → 4-methyl-hexanoyl-ACP + Nicotinamide adenine dinucleotide in the cytosol. 4-methyl-trans-hex-2-enoyl-ACPNAD+ oxidoreductase (A-specific) (EC 1.3.1.9), encoded by ACINIS58_RS07270.
- 4-methyl-hexanoyl-ACP + proton + Malonyl-[acyl-carrier protein] → 6-methyl-3-oxo-octanoyl-ACP + acyl carrier protein + Carbon dioxide in the cytosol. 4-methyl-hexanoyl-ACPmalonyl-[acyl-carrier-protein] C-acyltransferase (decarboxylating) (EC 2.3.1.41), encoded by ACINIS58_RS19055 and unknown gene.
- 6-methyl-3-oxo-octanoyl-ACP + proton + Nicotinamide adenine dinucleotide phosphate - reduced ⇌ 6-methyl-3-hydroxy-octanoyl-ACP + Nicotinamide adenine dinucleotide phosphate in the cytosol. 6-methyl-3-oxo-octanoyl-ACPNADP+ oxidoreductase (EC 1.1.1.100), encoded by ACINIS58_RS11580 or ACINIS58_RS17410 or ACINIS58_RS10670 or ACINIS58_RS17345 or ACINIS58_RS12995 or ACINIS58_RS13765.
- 6-methyl-3-hydroxy-octanoyl-ACP → 6-methyl-trans-oct-2-enoyl-ACP + Water in the cytosol. 6-methyl-3-hydroxy-octanoyl-ACP hydro-lyase (EC 4.2.1.59), no gene assigned.
- 6-methyl-trans-oct-2-enoyl-ACP + proton + Nicotinamide adenine dinucleotide - reduced → 6-methyl-octanoyl-ACP + Nicotinamide adenine dinucleotide in the cytosol. 6-methyl-trans-oct-2-enoyl-ACPNAD+ oxidoreductase (A-specific) (EC 1.3.1.9), encoded by ACINIS58_RS07270.

Subsystem: Fatty acid synthesis